Glycerophospholipid metabolism in Streptococcus equi subsp. zooepidemicus (strain ATCC 35246 / C74-63)
Subsystem of Path2Models BMID000000142687, a genome-scale metabolic model of Streptococcus equi subsp. zooepidemicus (strain ATCC 35246 / C74-63). It holds 11 reactions and 8 genes.
The model assigns no subsystems; reactions are grouped by the KEGG pathway of their KEGG reaction, so a group may be only a fragment of its pathway. Arrows are two-way because the pipeline did not curate directions.

1. sn-Glycerol-3-phosphate:NAD+ 2-oxidoreductase (MNXR2438_i), EC 1.1.1.261, 1.1.1.8, 1.1.1.94
   H(+) + NADH(2-) + glycerone phosphate ⇌ sn-glycerol 3-phosphate(2-) + NAD(+)  (intracellular)
   Genes: SeseC_00256
   KEGG R00842

2. acyl-CoA:sn-glycerol-3-phosphate 1-O-acyltransferase (MNXR6027_i), EC 2.3.1.15
   CoA + 1-acyl-sn-glycerol 3-phosphate ⇌ acyl-CoA + sn-glycerol 3-phosphate(2-)  (intracellular)
   Genes: SeseC_00026 or SeseC_01505
   KEGG R00851

3. acyl-CoA:1-acyl-sn-glycerol-3-phosphate 2-O-acyltransferase (MNXR7806_i), EC 2.3.1.51
   a 1,2-diacylglycerol-3-phosphate + CoA ⇌ 1-acyl-sn-glycerol 3-phosphate + acyl-CoA  (intracellular)
   Genes: SeseC_00786
   KEGG R02241

4. sn-Glycerol-3-phosphate:NADP+ 2-oxidoreductase (MNXR2439_i), EC 1.1.1.261, 1.1.1.94
   H(+) + NADPH + glycerone phosphate ⇌ NADP(+) + sn-glycerol 3-phosphate(2-)  (intracellular)
   Genes: SeseC_00256
   KEGG R00844

5. CDP-diacylglycerol:sn-glycerol-3-phosphate 3-phosphatidyltransferase (MNXR1099_i), EC 2.7.8.5
   H(+) + CMP + 3-(3-sn-phosphatidyl)-sn-glycerol 1-phosphate ⇌ a CDP-diacylglycerol + sn-glycerol 3-phosphate(2-)  (intracellular)
   Genes: SeseC_02587
   KEGG R01801

6. CTP:phosphatidate cytidyltransferase (MNXR5890_i), EC 2.7.7.41
   H(+) + diphosphate(3-) + a CDP-diacylglycerol ⇌ H(+) + a 1,2-diacylglycerol-3-phosphate + CTP(3-)  (intracellular)
   Genes: SeseC_02400
   KEGG R01799

7. ATP:1,2-diacylglycerol 3-phosphotransferase (MNXR1417_i), EC 2.7.1.107
   H(+) + a 1,2-diacylglycerol-3-phosphate + ADP ⇌ ATP + 1,2-diacyl-sn-glycerol  (intracellular)
   Genes: SeseC_01943
   KEGG R02240

8. 1,2-diacyl-sn-glycerol 3-phosphate phosphohydrolase (MNXR4097_i), EC 3.1.3.4, 3.1.3.81
   1,2-diacyl-sn-glycerol + phosphate ⇌ a 1,2-diacylglycerol-3-phosphate + H2O  (intracellular)
   Genes: SeseC_01943
   KEGG R02239

9. CTP:1,2-diacyl-sn-glycerol 3-phosphotransferase (MNXR61271_i), EC 2.7.1.174
   H(+) + a 1,2-diacylglycerol-3-phosphate + CDP ⇌ 1,2-diacyl-sn-glycerol + CTP(3-)  (intracellular)
   Genes: SeseC_01943
   KEGG R09944

10. CDP-diacylglycerol:phosphatidylglycerol 3-phosphatidyltransferase (MNXR59314_i), EC 2.7.8.-, 2.7.8.5
   H(+) + CMP + a cardiolipin ⇌ a CDP-diacylglycerol + sn-glycerol 3-phosphate(2-)  (intracellular)
   Genes: SeseC_01243
   KEGG R02030

11. R07390 (MNXR56282_i), EC 2.7.8.-
   alditol + a cardiolipin ⇌ 2 sn-glycerol 3-phosphate(2-)  (intracellular)
   Genes: SeseC_01243
   KEGG R07390

Genes: SeseC_00786, SeseC_00026, SeseC_01505, SeseC_01943, SeseC_00256, SeseC_02400, SeseC_02587, SeseC_01243